A KEGG organism pathway
Organism: Pseudomonas syringae pv. syringae B728a (Prokaryotes > Bacteria > other Gammaproteobacteria > Pseudomonas)
Derived from the reference map by orthology, which does not show that the pathway is active here.

Reactions:
O-Phospho-L-serine => N-[(2S)-2-Amino-2-carboxyethyl]-L-glutamate. O-Phospho-L-serine + L-Glutamate <=> N-[(2S)-2-Amino-2-carboxyethyl]-L-glutamate + Orthophosphate (R11705, EC 2.5.1.140). Catalysed by N-(2-amino-2-carboxyethyl)-L-glutamate synthase: Psyr_2745.
2-[(2-Aminoethylcarbamoyl)methyl]-2-hydroxybutanedioate => 2-[(L-Alanin-3-ylcarbamoyl)methyl]-3-(2-aminoethylcarbamoyl)-2-hydroxypropanoate. ATP + 2-[(2-Aminoethylcarbamoyl)methyl]-2-hydroxybutanedioate + L-2,3-Diaminopropanoate <=> AMP + Diphosphate + 2-[(L-Alanin-3-ylcarbamoyl)methyl]-3-(2-aminoethylcarbamoyl)-2-hydroxypropanoate (R12311, EC 6.3.2.55). Catalysed by 2-[(L-alanin-3-ylcarbamoyl)methyl]-3-(2-aminoethylcarbamoyl)-2-hydroxypropanoate/diaminobutyryl-citryl-ethanolamine synthase: Psyr_2587.
Links L-Aspartate 4-semialdehyde and L-2,4-Diaminobutanoate. L-Glutamate + L-Aspartate 4-semialdehyde <=> 2-Oxoglutarate + L-2,4-Diaminobutanoate (R06977, EC 2.6.1.76). Catalysed by diaminobutyrate-2-oxoglutarate transaminase: Psyr_1925, Psyr_1946, Psyr_2583, Psyr_2619.

Other genes on the map:
Psyr_2746: L-lysine 6-monooxygenase, putative [K10531; EC 1.14.13.195, 1.14.13.196]
Psyr_2589: IucA/IucC [K23375; EC 6.3.2.56, 6.3.2.-]
Psyr_2585: Orn/DAP/Arg decarboxylase 2:Orn/DAP/Arg decarboxylase 2 [K28705; EC 4.1.1.-]

This pathway is Biosynthesis of various siderophores - Pseudomonas syringae pv. syringae B728a.
KEGG pathway psb00975
Class: Metabolism > Biosynthesis of other secondary metabolites

Modules complete in this genome:
Achromobactin biosynthesis, serine + citrate => achromobactin (M01058)
